archaetidylserine and archaetidylethanolamine biosynthesis in Bacteroides cellulosilyticus DSM 14838
Subsystem of . (ModelSEED/MicrobiomeNotebooks), a genome-scale metabolic model of Bacteroides cellulosilyticus DSM 14838. It holds 4 reactions.
The model file names no subsystems; reactions are grouped by the subsystem or pathway that their identifiers have in BiGG, VMH, KEGG or MetaCyc, so a group may be only a fragment of its pathway.

1. rxn44084_c0, EC 2.7.7.67
   (2S)-2,3-bis{[(3R,7R,11R)-3,7,11,15-tetramethylhexadecyl]oxy}propyl phosphate + CTP => PPi + 5'-O-[({[(2S)-2,3-bis{[(3R,7R,11R)-3,7,11,15-tetramethylhexadecyl]oxy}propoxy]phosphinato}oxy)phosphinato]cytidine  (cytosol)

2. rxn41413_c0, EC 2.7.8.38
   L-Serine + 5'-O-[({[(2S)-2,3-bis{[(3R,7R,11R)-3,7,11,15-tetramethylhexadecyl]oxy}propoxy]phosphinato}oxy)phosphinato]cytidine => CMP + H+ + (2S,8S,13R,17R,21R)-2-azaniumyl-13,17,21,25-tetramethyl-5-oxido-8-{[(3R,7R,11R)-3,7,11,15-tetramethylhexadecyl]oxy}-4,6,10-trioxa-5-phosphahexacosan-1-oate 5-oxide  (cytosol)

3. rxn45998_c0
   H+ + (2S,8S,13R,17R,21R)-2-azaniumyl-13,17,21,25-tetramethyl-5-oxido-8-{[(3R,7R,11R)-3,7,11,15-tetramethylhexadecyl]oxy}-4,6,10-trioxa-5-phosphahexacosan-1-oate 5-oxide => CO2 + 2,3-O-phytanyl-sn-glycero-1-phosphoethanolamine  (cytosol)

4. archaetidylserine decarboxylase (rxn21234_c0)
   H+ + (2S,8S,12E,16E,20E)-2-azaniumyl-13,17,21,25-tetramethyl-5-oxido-8-{[(2E,6E,10E)-3,7,11,15-tetramethylhexadeca-2,6,10,14-tetraen-1-yl]oxy}-4,6,10-trioxa-5-phosphahexacosa-12,16,20,24-tetraen-1-oate 5-oxide => CO2 + 2,3-bis-O-geranylgeranyl-sn-glycero-1-phosphoethanolamine  (cytosol)